Cardiolipin Biosynthesis CL(18:4(6Z,9Z,12Z,15Z)/16:0/18:4(6Z,9Z,12Z,15Z)/20:4(5Z,8Z,11Z,14Z)) (SMP0659672)

Organism: Rattus norvegicus
Category: Metabolite Pathway / Metabolic

Description
Cardiolipin (CL) is an important component of the inner mitochondrial membrane where it constitutes about 20% of the total lipid composition. It is essential for the optimal function of numerous enzymes that are involved in mitochondrial energy metabolism (Wikipedia). Cardiolipin biosynthesis occurs mainly in the mitochondria, but there also exists an alternative synthesis route for CDP-diacylglycerol that takes place in the endoplasmic reticulum. This second route may supplement this pathway. All membrane-localized enzymes are coloured dark green in the image. First, dihydroxyacetone phosphate (or glycerone phosphate) from glycolysis is used by the cytosolic enzyme glycerol-3-phosphate dehydrogenase [NAD(+)] to synthesize sn-glycerol 3-phosphate. Second, the mitochondrial outer membrane enzyme glycerol-3-phosphate acyltransferase esterifies an acyl-group to the sn-1 position of sn-glycerol 3-phosphate to form 1-acyl-sn-glycerol 3-phosphate (lysophosphatidic acid or LPA). Third, the enzyme 1-acyl-sn-glycerol-3-phosphate acyltransferase converts LPA into phosphatidic acid (PA or 1,2-diacyl-sn-glycerol 3-phosphate) by esterifying an acyl-group to the sn-2 position of the glycerol backbone. PA is then transferred to the inner mitochondrial membrane to continue cardiolipin synthesis. Fourth, magnesium-dependent phosphatidate cytidylyltransferase catalyzes the conversion of PA into CDP-diacylglycerol. Fifth, CDP-diacylglycerol--glycerol-3-phosphate 3-phosphatidyltransferase synthesizes phosphatidylglycerophosphate (PGP). Sixth, phosphatidylglycerophosphatase and protein-tyrosine phosphatase dephosphorylates PGP to form phosphatidylglycerol (PG). Last, cardiolipin synthase catalyzes the synthesis of cardiolipin by transferring a phosphatidyl group from a second CDP-diacylglycerol to PG. It requires a divalent metal cation cofactor.

References
PMID 15057822, PMID 22673903, PMID 15489334, PMID 15632090